Purine metabolism in butyrate-producing bacterium SS3/4 - [Clostridium] sp. CAG:81 (metagenomic species pangenome msp_0898)
Subsystem of Gut microbiome atlas model msp_0898, a genome-scale metabolic model of butyrate-producing bacterium SS3/4 - [Clostridium] sp. CAG:81 (metagenomic species pangenome msp_0898). It holds 70 reactions.
The model file names no subsystems; reactions are grouped by the subsystem or pathway that their identifiers have in BiGG, VMH, KEGG or MetaCyc, so a group may be only a fragment of its pathway.

reaction | equation | compartment | EC | gene rule | PMID
ATP phosphohydrolase (protein-secreting) | H2O + ATP => ADP + Phosphate + H+ | cytosol | 3.6.1.3, 3.6.1.5, 3.6.1.8, 3.6.1.15, 3.6.3.1, 3.6.3.2, 3.6.3.3, 3.6.3.4, 3.6.3.5, 3.6.3.6, 3.6.3.7, 3.6.3.8, 3.6.3.9, 3.6.3.10, 3.6.3.11, 3.6.3.12, 3.6.3.14, 3.6.3.15, 3.6.3.16, 3.6.3.17, 3.6.3.18, 3.6.3.19, 3.6.3.20, 3.6.3.21, 3.6.3.22, 3.6.3.23, 3.6.3.24, 3.6.3.25, 3.6.3.26, 3.6.3.27, 3.6.3.28, 3.6.3.29, 3.6.3.30, 3.6.3.31, 3.6.3.32, 3.6.3.33, 3.6.3.34, 3.6.3.35, 3.6.3.36, 3.6.3.37, 3.6.3.38, 3.6.3.39, 3.6.3.40, 3.6.3.41, 3.6.3.42, 3.6.3.43, 3.6.3.44, 3.6.3.46, 3.6.3.47, 3.6.3.48, 3.6.3.49, 3.6.3.50, 3.6.3.51, 3.6.3.52, 3.6.3.53, 3.6.4.1, 3.6.4.2, 3.6.4.3, 3.6.4.4, 3.6.4.5, 3.6.4.6, 3.6.4.7, 3.6.4.8, 3.6.4.9, 3.6.4.10, 3.6.4.11, 3.6.1.- | - | -
ATP pyrophosphate-lyase (cyclizing) | ATP => PPi + cAMP | cytosol | 4.6.1.1 | - | -
Adenosine 3',5'-phosphate 5'-nucleotidohydrolase | H2O + cAMP => AMP | cytosol | 3.1.4.17 | - | -
ATP:AMP phosphotransferase | ATP + AMP <=> 2 ADP | cytosol | 2.7.4.3 | - | -
AMP phosphoribohydrolase | H2O + AMP <=> ribose-5-phosphate + Adenine | cytosol | 3.2.2.4 | - | -
AMP:pyrophosphate phosphoribosyltransferase | PRPP + Adenine => PPi + AMP | cytosol | 2.4.2.7, 2.4.2.8 | - | -
Adenosine ribohydrolase | H2O + Adenosine <=> D-Ribose + Adenine | cytosol | 3.2.2.1, 3.2.2.7, 3.2.2.8 | - | -
Guanosine ribohydrolase | H2O + Guanosine <=> D-Ribose + Guanine | cytosol | 3.2.2.1, 3.2.2.8 | - | -
Inosine ribohydrolase | H2O + Inosine <=> D-Ribose + HYXN | cytosol | 3.2.2.1, 3.2.2.2, 3.2.2.8 | - | -
Xanthosine ribohydrolase | H2O + Xanthosine <=> D-Ribose + XAN | cytosol | 3.2.2.1, 3.2.2.8 | - | -
Xanthine:NAD+ oxidoreductase | H2O + NAD + HYXN <=> NADH + H+ + XAN | cytosol | 1.17.1.4, 1.1.1.204 | - | -
xanthine:NAD+ oxidoreductase | H2O + NAD + XAN => NADH + H+ + Urate | cytosol | 1.17.1.4, 1.1.1.204 | - | -
XMP:pyrophosphate phosphoribosyltransferase | PRPP + XAN => PPi + XMP | cytosol | 2.4.2.22, 2.4.2.8 | - | -
IMP:NAD+ oxidoreductase | H2O + NAD + IMP <=> NADH + H+ + XMP | cytosol | 1.1.1.205 | - | -
Xanthosine-5'-phosphate:L-glutamine amido-ligase (AMP-forming) | H2O + ATP + L-Glutamine + XMP => PPi + AMP + L-Glutamate + H+ + GMP | cytosol | 6.3.5.2 | - | -
ATP:(d)GMP phosphotransferase | ATP + GMP <=> ADP + GDP | cytosol | 2.7.4.8 | - | -
Guanosine 5'-monophosphate phosphohydrolase | H2O + GMP => Phosphate + H+ + Guanosine | cytosol | 3.1.3.5, 3.1.3.5 | - | -
guanosine:orthophosphate ribosyltransferase | Phosphate + H+ + Guanosine <=> Guanine + Ribose 1-phosphate | cytosol | 2.4.2.1, 2.4.2.15 | - | -
GMP:pyrophosphate phosphoribosyltransferase | PRPP + Guanine => PPi + GMP | cytosol | 2.4.2.7, 2.4.2.8, 2.4.2.22 | - | -
Deoxyguanosine:orthophosphate ribosyltransferase | Phosphate + H+ + Deoxyguanosine <=> Guanine + deoxyribose-1-phosphate | cytosol | 2.4.2.1, 2.4.2.4 | - | -
Deoxyadenosine:orthophosphate ribosyltransferase | Phosphate + H+ + Deoxyadenosine <=> Adenine + deoxyribose-1-phosphate | cytosol | 2.4.2.1, 2.4.2.4 | - | -
Adenosine:orthophosphate ribosyltransferase | Phosphate + H+ + Adenosine <=> Adenine + Ribose 1-phosphate | cytosol | 2.4.2.1 | - | -
inosine:orthophosphate ribosyltransferase | Phosphate + H+ + Inosine <=> HYXN + Ribose 1-phosphate | cytosol | 2.4.2.1, 2.4.2.15 | - | -
IMP:pyrophosphate phosphoribosyltransferase | PRPP + HYXN => PPi + IMP | cytosol | 2.4.2.8 | - | -
Inosine 5'-monophosphate phosphohydrolase | H2O + IMP => Phosphate + H+ + Inosine | cytosol | 3.1.3.5, 3.1.3.5 | - | -
IMP 1,2-hydrolase (decyclizing) | H2O + IMP <=> FAICAR | cytosol | 3.5.4.10 | - | -
IMP:L-aspartate ligase (GDP-forming) | GTP + L-Aspartate + IMP <=> Phosphate + GDP + 2 H+ + Adenylosuccinate | cytosol | 6.3.4.4 | - | -
N6-(1,2-Dicarboxyethyl)AMP AMP-lyase | Adenylosuccinate <=> AMP + Fumarate | cytosol | 4.3.2.2 | - | -
1-(5'-Phosphoribosyl)-5-amino-4-(N-succinocarboxamide)-imidazole | SAICAR <=> Fumarate + AICAR | cytosol | 4.3.2.2 | - | -
10-Formyltetrahydrofolate:5'-phosphoribosyl-5-amino-4- | 10-Formyltetrahydrofolate + AICAR => Tetrahydrofolate + FAICAR | cytosol | 2.1.2.3 | - | -
Deoxyinosine:orthophosphate ribosyltransferase | Phosphate + H+ + Deoxyinosine <=> HYXN + deoxyribose-1-phosphate | cytosol | 2.4.2.1, 2.4.2.4 | - | -
Xanthosine:orthophosphate ribosyltransferase | Phosphate + H+ + Xanthosine <=> XAN + Ribose 1-phosphate | cytosol | 2.4.2.1 | - | -
Xanthosine 5'-phosphate phosphohydrolase | H2O + XMP => Phosphate + H+ + Xanthosine | cytosol | 3.1.3.5, 3.1.3.5 | - | -
Adenosine 5'-monophosphate phosphohydrolase | H2O + AMP => Phosphate + H+ + Adenosine | cytosol | 3.1.3.5, 3.1.3.5 | - | -
Adenosine aminohydrolase | H2O + H+ + Adenosine => NH3 + Inosine | cytosol | 3.5.4.4 | - | -
P1,P4-Bis(5'-adenosyl) tetraphosphate nucleotidohydrolase | H2O + AppppA => ATP + AMP | cytosol | 3.6.1.17 | - | -
Guanosine 5'-triphosphate pyrophosphohydrolase | H2O + GTP => PPi + GMP | cytosol | 3.6.1.8, 3.6.1.19 | - | -
ATP:GTP 3'-pyrophosphotransferase | ATP + GTP => AMP + Guanosine 5'-triphosphate,3'-diphosphate | cytosol | 2.7.6.5 | - | -
Guanosine 3'-diphosphate 5'-triphosphate 5'-phosphohydrolase | H2O + Guanosine 5'-triphosphate,3'-diphosphate => Phosphate + H+ + Guanosine 3',5'-bis(diphosphate) | cytosol | 3.6.1.11, 3.6.1.40 | - | -
GTP:pyruvate O2-phosphotransferase | GDP + Phosphoenolpyruvate => Pyruvate + GTP | cytosol | 2.7.1.40 | - | -
GTP pyrophosphate-lyase (cyclizing) | GTP => PPi + cGMP | cytosol | 4.6.1.1, 4.6.1.2 | - | -
ATP:sulfate adenylyltransferase | ATP + Sulfate + H+ => PPi + APS | cytosol | 2.7.7.4 | - | -
Inosine 5'-triphosphate pyrophosphohydrolase | H2O + ITP => PPi + IMP | cytosol | 3.6.1.8, 3.6.1.19 | - | -
(-)-Ureidoglycolate urea-lyase | Ureidoglycolate => Glyoxalate + Urea | cytosol | 4.3.2.3 | - | -
ADPribose ribophosphohydrolase | H2O + ADPribose => AMP + ribose-5-phosphate | cytosol | 3.6.1.13 | - | -
5-Phosphoribosylamine:pyrophosphate phosphoribosyltransferase | H2O + L-Glutamine + PRPP => PPi + L-Glutamate + 5-Phosphoribosylamine | cytosol | 2.4.2.14 | - | -
5-Phospho-D-ribosylamine:glycine ligase (ADP-forming) | ATP + Glycine + 5-Phosphoribosylamine => ADP + Phosphate + H+ + GAR | cytosol | 6.3.4.13 | - | -
10-Formyltetrahydrofolate:5'-phosphoribosylglycinamide | 10-Formyltetrahydrofolate + GAR => H+ + Tetrahydrofolate + N-Formyl-GAR | cytosol | 2.1.2.2 | - | -
5'-Phosphoribosylformylglycinamide:L-glutamine amido-ligase | H2O + ATP + L-Glutamine + N-Formyl-GAR => ADP + Phosphate + L-Glutamate + H+ + 5'-Phosphoribosylformylglycinamidine | cytosol | 6.3.5.3 | - | -
2-(Formamido)-N1-(5-phosphoribosyl)acetamidine cyclo-ligase | ATP + 5'-Phosphoribosylformylglycinamidine <=> ADP + Phosphate + H+ + AIR | cytosol | 6.3.3.1 | - | -
P1,P4-Bis(5'-nucleosyl)-tetraphosphate nucleotidohydrolase | H2O + GppppG => GTP + GMP | cytosol | 3.6.1.17 | - | -
allantoate amidinohydrolase (decarboxylating) | H2O + 2 H+ + Allantoate => CO2 + NH3 + Ureidoglycine | cytosol | 3.5.3.9 | - | -
Deoxyadenosine aminohydrolase | H2O + H+ + Deoxyadenosine => NH3 + Deoxyinosine | cytosol | 3.5.4.4 | - | -
P1,P4-Bis(5'-nucleosyl)-tetraphosphate nucleotidohydrolase | H2O + XppppX => XMP + XTP | cytosol | 3.6.1.17 | - | -
XTP pyrophosphohydrolase | H2O + XTP => PPi + XMP | cytosol | 3.6.1.19 | - | -
2'-Deoxyinosine-5'-triphosphate pyrophosphohydrolase | H2O + dITP => PPi + dIMP | cytosol | 3.6.1.19 | - | -
2',3'-Cyclic AMP 3'-nucleotidohydrolase | H2O + 2',3'-Cyclic AMP => 3'-AMP | cytosol | 3.1.4.16 | - | -
3'-Adenosine monophosphate phosphohydrolase | H2O + 3'-AMP => Phosphate + H+ + Adenosine | cytosol | 3.1.3.6 | - | -
(S)(+)-Allantoin racemase | Allantoin <=> (R)-Allantoin | cytosol | 5.1.99.3 | - | -
1-(5'-Phosphoribosyl)-5-amino-4-imidazolecarboxamide:pyrophosphate | PRPP + 5-Amino-4-imidazolecarboxyamide => PPi + AICAR | cytosol | 2.4.2.7 | - | -
1-(5-Phosphoribosyl)-5-amino-4-carboxyimidazole:L-aspartate ligase | ATP + L-Aspartate + 5'-Phosphoribosyl-4-carboxy-5-aminoimidazole => ADP + Phosphate + 2 H+ + SAICAR | cytosol | 6.3.2.6 | - | -
2',3'-Cyclic GMP 3'-nucleotidohydrolase | H2O + 2',3'-Cyclic GMP => Gp | cytosol | 3.1.4.16 | - | -
Guanosine 3'-phosphate phosphohydrolase | H2O + Gp => Phosphate + H+ + Guanosine | cytosol | 3.1.3.6 | - | -
5-carboxyamino-1-(5-phospho-D-ribosyl)imidazole carboxymutase | 5'-Phosphoribosyl-4-carboxy-5-aminoimidazole => H+ + 5-phosphoribosyl-5-carboxyaminoimidazole | cytosol | 5.4.99.18 | - | -
Ribonucleotide reductase: GTP | GTP + trdrd => H2O + dGTP + trdox | cytosol | 1.17.4.2 | - | -
2'-Deoxyguanosine 5'-triphosphate pyrophosphohydrolase | H2O + dGTP => PPi + dGMP | cytosol | 3.6.1.19 | - | -
2'-Deoxyguanosine 5'-monophosphate phosphohydrolase | H2O + dGMP => Phosphate + H+ + Deoxyguanosine | cytosol | 3.1.3.5, 3.1.3.5 | - | -
dGTP triphosphohydrolase | H+ + Deoxyguanosine + Triphosphate => H2O + dGTP | cytosol | 3.1.5.1 | - | -
ATP:(d)GMP phosphotransferase | ATP + dGMP <=> ADP + dGDP | cytosol | 2.7.4.12, 2.7.4.8 | - | -
dATP:pyruvate O2-phosphotransferase | Phosphoenolpyruvate + dGDP => Pyruvate + dGTP | cytosol | 2.7.1.40 | - | -